# Cardiolipin Biosynthesis CL(18:1(9Z)/22:5(7Z,10Z,13Z,16Z,19Z)/20:3(11Z,14Z,17Z)/22:5(4Z,7Z,10Z,13Z,16Z)) (SMP0655227)

Organism: Rattus norvegicus
Category: Metabolite Pathway / Metabolic

## Description
Cardiolipin (CL) is an important component of the inner mitochondrial membrane where it constitutes about 20% of the total lipid composition. It is essential for the optimal function of numerous enzymes that are involved in mitochondrial energy metabolism (Wikipedia). Cardiolipin biosynthesis occurs mainly in the mitochondria, but there also exists an alternative synthesis route for CDP-diacylglycerol that takes place in the endoplasmic reticulum. This second route may supplement this pathway. All membrane-localized enzymes are coloured dark green in the image. First, dihydroxyacetone phosphate (or glycerone phosphate) from glycolysis is used by the cytosolic enzyme glycerol-3-phosphate dehydrogenase [NAD(+)] to synthesize sn-glycerol 3-phosphate. Second, the mitochondrial outer membrane enzyme glycerol-3-phosphate acyltransferase esterifies an acyl-group to the sn-1 position of sn-glycerol 3-phosphate to form 1-acyl-sn-glycerol 3-phosphate (lysophosphatidic acid or LPA). Third, the enzyme 1-acyl-sn-glycerol-3-phosphate acyltransferase converts LPA into phosphatidic acid (PA or 1,2-diacyl-sn-glycerol 3-phosphate) by esterifying an acyl-group to the sn-2 position of the glycerol backbone. PA is then transferred to the inner mitochondrial membrane to continue cardiolipin synthesis. Fourth, magnesium-dependent phosphatidate cytidylyltransferase catalyzes the conversion of PA into CDP-diacylglycerol. Fifth, CDP-diacylglycerol--glycerol-3-phosphate 3-phosphatidyltransferase synthesizes phosphatidylglycerophosphate (PGP). Sixth, phosphatidylglycerophosphatase and protein-tyrosine phosphatase dephosphorylates PGP to form phosphatidylglycerol (PG). Last, cardiolipin synthase catalyzes the synthesis of cardiolipin by transferring a phosphatidyl group from a second CDP-diacylglycerol to PG. It requires a divalent metal cation cofactor.

## References
PMID 15057822, PMID 22673903, PMID 15489334, PMID 15632090